AGORA2 Helicobacter pylori Hp A 8: Pyrimidine synthesis
Organism: Helicobacter pylori Hp A 8
9 reactions and 11 genes.
Reactions are grouped by the subsystem they have in other AGORA2 strains.

1. Carbamoyl-Phosphate Synthase (Glutamine-Hydrolysing) (CBPS), EC 6.3.5.5
   2 ATP + L-glutamine + Water + Bicarbonate -> 2 ADP + Carbamoyl phosphate + L-glutamate + 2 proton + hydrogenphosphate  (cytoplasm)
   Genes: 992053.3.1054_4.peg or 992053.3.814_1.peg
   Rhea 18636; KEGG R00575; MetaNetX MNXR96485

2. aspartate carbamoyltransferase (ASPCT), EC 2.1.3.2
   L-aspartate + Carbamoyl phosphate -> N-Carbamoyl-L-aspartate + proton + hydrogenphosphate  (cytoplasm)
   Genes: 992053.3.264_5.peg
   Rhea 20016; KEGG R01397; MetaNetX MNXR96080

3. Dihydroorotase (DHORTS), EC 3.5.2.3
   (S)-dihydroorotate + Water <-> N-Carbamoyl-L-aspartate + proton  (cytoplasm)
   Genes: 992053.3.465_6.peg
   Rhea 24299; KEGG R01993; MetaNetX MNXR97428

4. CTP Synthase (Glutamine) (CTPS2), EC 6.3.4.2
   ATP + L-glutamine + Water + UTP -> ADP + CTP + L-glutamate + 2 proton + hydrogenphosphate  (cytoplasm)
   Genes: 992053.3.246_19.peg
   Rhea 26429; KEGG R00573; MetaNetX MNXR96945

5. dihydoorotic acid dehydrogenase (quinone8) (DHORD2), EC 1.3.5.2
   (S)-dihydroorotate + Ubiquinone-8 -> Orotate + Ubiquinol-8  (cytoplasm)
   Genes: 992053.3.337_7.peg
   MetaNetX MNXR68704

6. Orotidine-5-phosphate pyrophosphate phosphoribosyltransferase (OROTPT), EC 2.4.2.10
   Orotate + 5-Phospho-alpha-D-ribose 1-diphosphate -> Orotidine 5-phosphate + Diphosphate  (cytoplasm)
   Genes: 992053.3.1078_13.peg
   MetaNetX MNXR69599

7. Orotidine-5-Phosphate Decarboxylase (OMPDC), EC 4.1.1.23
   proton + Orotidine 5-phosphate -> Carbon dioxide + UMP  (cytoplasm)
   Genes: 992053.3.1602_14.peg
   Rhea 11599; KEGG R00965; MetaNetX MNXR102190

8. dihydroorotic acid (menaquinone-8) (DHORD5), EC 1.3.5.2
   (S)-dihydroorotate + Menaquinone 8 -> Menaquinol 8 + Orotate  (cytoplasm)
   Genes: 992053.3.337_7.peg
   MetaNetX MNXR26702

9. yUMP synthetase (YUMPS), EC 4.2.1.70
   alpha-D-Ribose 5-phosphate + uracil <-> Water + Pseudouridine 5-phosphate  (cytoplasm)
   Genes: (DV54_RS02470 and unknown genes and DV54_RS05435 and unknown gene and DV54_RS09205)
   MetaNetX MNXR70083

Genes: 992053.3.264_5.peg, 992053.3.1054_4.peg, 992053.3.814_1.peg, 992053.3.246_19.peg, 992053.3.337_7.peg, 992053.3.465_6.peg, 992053.3.1602_14.peg, 992053.3.1078_13.peg, DV54_RS02470, DV54_RS05435, DV54_RS09205